One subsystem of Path2Models BMID000000142633, a genome-scale metabolic model of Mannheimia haemolytica USDA-ARS-USMARC-185: 16 reactions and 14 genes.
The model assigns no subsystems; reactions are grouped by the KEGG pathway of their KEGG reaction, so a group may be only a fragment of its pathway. Arrows are two-way because the pipeline did not curate directions.

1. CDP-diacylglycerol:L-serine 3-phosphatidyltransferase, EC 2.7.8.8
   H(+) + CMP + 3-sn-phosphatidyl-L-serine <-> a CDP-diacylglycerol + L-serine  (intracellular)
   Genes: D648_4630
   KEGG R01800

2. CTP:phosphatidate cytidyltransferase, EC 2.7.7.41
   H(+) + diphosphate(3-) + a CDP-diacylglycerol <-> H(+) + a 1,2-diacylglycerol-3-phosphate + CTP(3-)  (intracellular)
   Genes: D648_10080
   KEGG R01799

3. acyl-CoA:1-acyl-sn-glycerol-3-phosphate 2-O-acyltransferase, EC 2.3.1.51
   a 1,2-diacylglycerol-3-phosphate + CoA <-> 1-acyl-sn-glycerol 3-phosphate + acyl-CoA  (intracellular)
   Genes: D648_24260
   KEGG R02241

4. acyl-CoA:sn-glycerol-3-phosphate 1-O-acyltransferase, EC 2.3.1.15
   CoA + 1-acyl-sn-glycerol 3-phosphate <-> acyl-CoA + sn-glycerol 3-phosphate(2-)  (intracellular)
   Genes: D648_17420 or D648_3890 or D648_7430
   KEGG R00851

5. sn-Glycero-3-phosphoethanolamine glycerophosphohydrolase, EC 3.1.4.2, 3.1.4.46
   H2O + sn-glycero-3-phosphoethanolamine zwitterion <-> H(+) + ethanolamine + sn-glycerol 3-phosphate(2-)  (intracellular)
   Genes: D648_220
   KEGG R01470

6. L-1-phosphatidylethanolamine:L-serine phosphatidyltransferase, EC 2.7.8.29
   ethanolamine + 3-sn-phosphatidyl-L-serine <-> sn-glycero-3-phosphoethanolamine zwitterion + L-serine  (intracellular)
   Genes: D648_21970 or D648_9140
   KEGG R07376

7. Phsophatidyl-L-serine carboxy-lyase, EC 4.1.1.65
   H(+) + 3-sn-phosphatidyl-L-serine <-> CO(2) + sn-glycero-3-phosphoethanolamine zwitterion  (intracellular)
   Genes: D648_21970 or D648_9140
   KEGG R02055

8. sn-Glycerol-3-phosphate:NAD+ 2-oxidoreductase, EC 1.1.1.261, 1.1.1.8, 1.1.1.94
   H(+) + NADH(2-) + glycerone phosphate <-> sn-glycerol 3-phosphate(2-) + NAD(+)  (intracellular)
   Genes: D648_21840
   KEGG R00842

9. sn-Glycerol-3-phosphate:NADP+ 2-oxidoreductase, EC 1.1.1.261, 1.1.1.94
   H(+) + NADPH + glycerone phosphate <-> NADP(+) + sn-glycerol 3-phosphate(2-)  (intracellular)
   Genes: D648_21840
   KEGG R00844

10. sn-Glycerol-3-phosphate:(acceptor) 2-oxidoreductase, EC 1.1.5.3, 1.1.99.5
   H(+) + sn-glycerol 3-phosphate(2-) + FAD <-> H(+) + FADH2 + glycerone phosphate  (intracellular)
   Genes: D648_240
   KEGG R00848

11. Phosphatidylglycerophosphate phosphohydrolase, EC 3.1.3.27
   H2O + 3-(3-sn-phosphatidyl)-sn-glycerol 1-phosphate <-> sn-glycerol 3-phosphate(2-) + phosphate  (intracellular)
   Genes: D648_18700
   KEGG R02029

12. sn-Glycero-3-phosphocholine glycerophosphohydrolase, EC 3.1.4.2, 3.1.4.46
   H2O + L-alpha-glycerophosphocholine <-> H(+) + sn-glycerol 3-phosphate(2-) + choline  (intracellular)
   Genes: D648_220
   KEGG R01030

13. CDP-diacylglycerol:sn-glycerol-3-phosphate 3-phosphatidyltransferase, EC 2.7.8.5
   H(+) + CMP + 3-(3-sn-phosphatidyl)-sn-glycerol 1-phosphate <-> a CDP-diacylglycerol + sn-glycerol 3-phosphate(2-)  (intracellular)
   Genes: D648_7550
   KEGG R01801

14. ATP:1,2-diacylglycerol 3-phosphotransferase, EC 2.7.1.107
   H(+) + a 1,2-diacylglycerol-3-phosphate + ADP <-> ATP + 1,2-diacyl-sn-glycerol  (intracellular)
   Genes: D648_13590
   KEGG R02240

15. 1,2-diacyl-sn-glycerol 3-phosphate phosphohydrolase, EC 3.1.3.4, 3.1.3.81
   1,2-diacyl-sn-glycerol + phosphate <-> a 1,2-diacylglycerol-3-phosphate + H2O  (intracellular)
   Genes: D648_13590
   KEGG R02239

16. CTP:1,2-diacyl-sn-glycerol 3-phosphotransferase, EC 2.7.1.174
   H(+) + a 1,2-diacylglycerol-3-phosphate + CDP <-> 1,2-diacyl-sn-glycerol + CTP(3-)  (intracellular)
   Genes: D648_13590
   KEGG R09944

Genes: D648_4630, D648_24260, D648_17420, D648_3890, D648_7430, D648_13590, D648_220, D648_21840, D648_240, D648_18700, D648_10080, D648_21970, D648_9140, D648_7550

Subsystem: Glycerophospholipid metabolism